AGORA2 Salmonella enterica subsp enterica serovar Montevideo str IA 2010008286: Heme synthesis
Organism: Salmonella enterica subsp enterica serovar Montevideo str IA 2010008286
9 reactions and 8 genes.

1. Ferrochelatase, Cytosol (FCLTc)
   Fe2+ + Protoporphyrin → 2 H+ + Protoheme  (cytosol)
   Genes: SEEM8286_RS33500

2. Heme O synthase (HEMEOS), EC 2.5.1.-
   Farnesyl diphosphate + H2O + Protoheme → Heme O + Diphosphate  (cytosol)
   Genes: SEEM8286_RS33260

3. glutamate-1-semialdehyde aminotransferase (G1SAT), EC 5.4.3.8
   L-Glutamate 1-semialdehyde ⇌ 5-Amino-4-oxopentanoate  (cytosol)
   Genes: SEEM8286_RS26590

4. Porphobilinogen Synthase (PPBNGS), EC 4.2.1.24
   2 5-Amino-4-oxopentanoate → 2 H2O + H+ + Porphobilinogen  (cytosol)
   Genes: SEEM8286_RS32945

5. Hydroxymethylbilane Synthase (HMBS), EC 2.5.1.61, 4.3.1.8
   H2O + 4 Porphobilinogen → Hydroxymethylbilane + 4 Ammonium  (cytosol)
   Genes: SEEM8286_RS37540

6. Uroporphyrinogen-Iii Synthase (UPP3S), EC 4.2.1.75
   Hydroxymethylbilane → H2O + Uroporphyrinogen III  (cytosol)
   Genes: SEEM8286_RS37535

7. Uroporphyrinogen Decarboxylase (Uroporphyrinogen Iii) (UPPDC1), EC 4.1.1.37
   4 H+ + Uroporphyrinogen III → 4 CO2 + Coproporphyrinogen III  (cytosol)
   Genes: SEEM8286_RS38240

8. Coproporphyrinogen Oxidase (O2 Required) (CPPPGO), EC 1.3.3.3
   Coproporphyrinogen III + 2 H+ + O2 → 2 CO2 + 2 H2O + Protoporphyrinogen IX  (cytosol)
   Genes: SEEM8286_RS35385

9. uroporphyrinogen decarboxylase (uroporphyrinogen I) (UPPDC2b), EC 4.1.1.37
   UroporphyrinogenI + 4 H+ → 4 CO2 + Coproporphyrinogen I  (cytosol)
   Genes: SEEM8286_RS38240

Genes: SEEM8286_RS35385, SEEM8286_RS33500, SEEM8286_RS26590, SEEM8286_RS33260, SEEM8286_RS37540, SEEM8286_RS32945, SEEM8286_RS37535, SEEM8286_RS38240